One subsystem of Path2Models BMID000000142306, a genome-scale metabolic model of Sinorhizobium meliloti (strain SM11): 1 reaction and 6 genes.
The model assigns no subsystems; reactions are grouped by the KEGG pathway of their KEGG reaction, so a group may be only a fragment of its pathway. Arrows are two-way because the pipeline did not curate directions.

reaction | equation | compartment | EC | gene rule | PMID
R05440 | H(+) + NADH(2-) + ethylbenzene + dioxygen ⇌ cis-1,2-dihydro-3-ethylcatechol + NAD(+) | intracellular | 1.14.12.- | SM11_chr0445 or SM11_chr2681 or SM11_pC1391 or SM11_pC1393 or SM11_pD0989 or SM11_pD0990 | -

Subsystem: Ethylbenzene degradation